One subsystem of AGORA 1.03 Ruminococcus champanellensis 18P13, a genome-scale metabolic model of Ruminococcus champanellensis 18P13: 4 reactions and 4 genes.

1. Adenine Phosphoribosyltransferase, EC 2.4.2.7, 2.4.2.8
   Adenine + 5-Phospho-alpha-D-ribose 1-diphosphate => AMP + Diphosphate  (cytosol)
   Genes: 213810.4.peg.1022

2. Guanine Phosphoribosyltransferase, EC 2.4.2.22, 2.4.2.7, 2.4.2.8
   Guanine + 5-Phospho-alpha-D-ribose 1-diphosphate => GMP + Diphosphate  (cytosol)
   Genes: 213810.4.peg.1524

3. Hypoxanthine Phosphoribosyltransferase (Hypoxanthine), EC 2.4.2.8
   Hypoxanthine + 5-Phospho-alpha-D-ribose 1-diphosphate => IMP + Diphosphate  (cytosol)
   Genes: 213810.4.peg.1524

4. uracil phosphoribosyltransferase, EC 2.4.2.9
   5-Phospho-alpha-D-ribose 1-diphosphate + uracil => Diphosphate + UMP  (cytosol)
   Genes: 213810.4.peg.1767 or (213810.4.peg.1767 and 213810.4.peg.715)

Genes: 213810.4.peg.1022, 213810.4.peg.1524, 213810.4.peg.1767, 213810.4.peg.715

Subsystem: Nucleotide salvage pathway